1069640.6 (emmamglass/ProbioticsAndWomensHealth): Pyrimidine metabolism
Organism: Sneathia vaginalis
52 reactions and 32 genes.
The model file names no subsystems; reactions are grouped by the subsystem or pathway that their identifiers have in BiGG, VMH, KEGG or MetaCyc, so a group may be only a fragment of its pathway.
The model names genes by KEGG entries, such as ccb:Clocel_2460. These are probably homologs, not this organism's own genes.

1. 2',3'-Cyclic UMP 3'-nucleotidohydrolase, EC 3.1.4.16
   2',3'-Cyclic UMP + H2O <-> 3'-UMP + H+  (cytosol)
   Genes: ccb:Clocel_2460 or bthv:CQJ30_17140

2. 3'-nucleotidase (3'-UMP), EC 3.1.3.6
   H2O + 3'-UMP -> Phosphate + Uridine  (cytosol)
   Genes: ccb:Clocel_2460 or bthv:CQJ30_17140

3. ITP:uridine 5'-phosphotransferase, EC 2.7.1.48
   ITP + Uridine <-> IDP + H+ + UMP  (cytosol)
   Genes: sns:VC03_01885

4. ITP:cytidine 5'-phosphotransferase, EC 2.7.1.48
   ITP + Cytidine <-> CMP + H+ + IDP  (cytosol)
   Genes: sns:VC03_01885

5. Rxnqt-4150, EC 3.1.3.5
   UMP + H2O -> Uridine + Phosphate  (cytosol)
   Genes: ccb:Clocel_2460 or sns:VC03_06110 or sns:VC03_00480 or bthv:CQJ30_17140

6. dUTP:uridine 5'-phosphotransferase, EC 2.7.1.48
   Uridine + dUTP <-> H+ + UMP + dUDP  (cytosol)
   Genes: sns:VC03_01885

7. dGTP:uridine 5'-phosphotransferase, EC 2.7.1.48
   dGTP + Uridine <-> H+ + UMP + dGDP  (cytosol)
   Genes: sns:VC03_01885

8. GTP:uridine 5'-phosphotransferase, EC 2.7.1.48
   GTP + Uridine <-> GDP + H+ + UMP  (cytosol)
   Genes: sns:VC03_01885

9. UTP:uridine 5'-phosphotransferase, EC 2.7.1.48
   UTP + Uridine <-> UDP + H+ + UMP  (cytosol)
   Genes: sns:VC03_01885

10. dCTP:uridine 5'-phosphotransferase, EC 2.7.1.48
   Uridine + dCTP <-> H+ + UMP + dCDP  (cytosol)
   Genes: sns:VC03_01885

11. dTTP:uridine 5'-phosphotransferase, EC 2.7.1.48
   Uridine + TTP <-> H+ + UMP + dTDP  (cytosol)
   Genes: sns:VC03_01885

12. ATP:uridine 5'-phosphotransferase, EC 2.7.1.48
   ATP + Uridine <-> ADP + H+ + UMP  (cytosol)
   Genes: sns:VC03_01885

13. dATP:uridine 5'-phosphotransferase, EC 2.7.1.48
   dATP + Uridine <-> H+ + UMP + dADP  (cytosol)
   Genes: sns:VC03_01885

14. Ump Kinase, EC 2.7.4.14, 2.7.4.22, 2.7.4.4
   ATP + H+ + UMP <-> ADP + UDP  (cytosol)
   Genes: sns:VC03_04450 or sns:VC03_04365

15. dATP:cytidine 5'-phosphotransferase, EC 2.7.1.48
   dATP + Cytidine <-> CMP + H+ + dADP  (cytosol)
   Genes: sns:VC03_01885

16. dTTP:cytidine 5'-phosphotransferase, EC 2.7.1.48
   TTP + Cytidine <-> dTDP + CMP + H+  (cytosol)
   Genes: sns:VC03_01885

17. Thymidylate Kinase, EC 2.7.4.12, 2.7.4.13, 2.7.4.9
   ATP + H+ + dTMP <-> ADP + dTDP  (cytosol)
   Genes: mbp:MBSPM3_v1c1110 or sns:VC03_04985

18. 2'-Deoxycytidine diphosphate:oxidized-thioredoxin 2'-oxidoreductase, EC 1.17.4.1
   CDP + trdrd <-> dCDP + H2O + trdox  (cytosol)
   Genes: sns:VC03_05175 or sns:VC03_05165 or amt:Amet_4520 or jpo:G7058_09485

19. dCTP:cytidine 5'-phosphotransferase, EC 2.7.1.48
   dCTP + Cytidine <-> CMP + H+ + dCDP  (cytosol)
   Genes: sns:VC03_01885

20. Cytidylate Kinase, EC 2.7.4.14, 2.7.4.25
   ATP + H+ + dCMP <-> ADP + dCDP  (cytosol)
   Genes: sns:VC03_04450

21. 2'-Deoxyuridine 5'-diphosphate:oxidized-thioredoxin, EC 1.17.4.1
   UDP + trdrd <-> dUDP + trdox + H2O  (cytosol)
   Genes: sns:VC03_05175 or sns:VC03_05165 or amt:Amet_4520 or jpo:G7058_09485

22. dUTP:cytidine 5'-phosphotransferase, EC 2.7.1.48
   dUTP + Cytidine <-> CMP + H+ + dUDP  (cytosol)
   Genes: sns:VC03_01885

23. ATP:dUMP phosphotransferase, EC 2.7.4.4, 2.7.4.9
   ATP + H+ + dUMP <-> ADP + dUDP  (cytosol)
   Genes: mbp:MBSPM3_v1c1110 or sns:VC03_04985

24. Thioredoxin Reductase (Nadph), EC 1.6.4.5, 1.8.1.9
   NADPH + H+ + trdox <-> NADP + trdrd  (cytosol)
   Genes: cbut:ATN24_18690 or mhad:B586_16720 or asoc:CB4_00760 or cjn:ICDCCJ07001_504

25. dGTP:cytidine 5'-phosphotransferase, EC 2.7.1.48
   dGTP + Cytidine <-> CMP + H+ + dGDP  (cytosol)
   Genes: sns:VC03_01885

26. Cytidine Deaminase, EC 3.5.4.5
   H2O + H+ + Cytidine <-> NH3 + Uridine  (cytosol)
   Genes: sns:VC03_01790

27. Uridine:Phosphate Alpha-D-Ribosyltransferase, EC 2.4.2.2, 2.4.2.3
   Phosphate + Uridine <-> Uracil + Ribose 1-phosphate  (cytosol)
   Genes: sns:VC03_01775

28. UMP diphosphorylase, EC 2.4.2.9
   Uracil + PRPP -> PPi + H+ + UMP  (cytosol)
   Genes: sns:VC03_05365

29. deoxyuridine:orthophosphate 2-deoxy-D-ribosyltransferase, EC 2.4.2.1, 2.4.2.23, 2.4.2.3
   Phosphate + Deoxyuridine <-> Uracil + deoxyribose-1-phosphate  (cytosol)
   Genes: sns:VC03_01775 or sns:VC03_01785

30. Thymidine:Phosphate Deoxy-Alpha-D-Ribosyltransferase, EC 2.4.2.2, 2.4.2.4
   Phosphate + Thymidine <-> deoxyribose-1-phosphate + Thymine  (cytosol)
   Genes: sns:VC03_01775

31. Cytidine:orthophosphate alpha-D-ribosyltransferase, EC 2.4.2.2
   Cytosine + Ribose 1-phosphate -> Phosphate + Cytidine  (cytosol)
   Genes: sns:VC03_01775

32. UTP:cytidine 5'-phosphotransferase, EC 2.7.1.48
   UTP + Cytidine <-> UDP + CMP + H+  (cytosol)
   Genes: sns:VC03_01885

33. ATP:cytidine 5'-phosphotransferase, EC 2.7.1.-, 2.7.1.213, 2.7.1.48
   ATP + Cytidine <-> ADP + CMP + H+  (cytosol)
   Genes: sns:VC03_01885

34. GTP:cytidine 5'-phosphotransferase, EC 2.7.1.-, 2.7.1.48
   GTP + Cytidine <-> GDP + CMP + H+  (cytosol)
   Genes: sns:VC03_01885

35. Cytidine-5'-Monophosphate Phosphohydrolase, EC 3.1.3.5, 3.1.3.91
   CMP + H2O -> Cytidine + Phosphate  (cytosol)
   Genes: ccb:Clocel_2460 or sns:VC03_06110 or sns:VC03_00480 or bthv:CQJ30_17140

36. 2',3'-Cyclic CMP 3'-nucleotidohydrolase, EC 3.1.4.16
   2',3'-Cyclic CMP + H2O <-> 3'-CMP + H+  (cytosol)
   Genes: ccb:Clocel_2460 or bthv:CQJ30_17140

37. 3'-nucleotidase (3'-cMP), EC 3.1.3.6
   H2O + 3'-CMP -> Phosphate + Cytidine  (cytosol)
   Genes: ccb:Clocel_2460 or bthv:CQJ30_17140

38. Dutp Pyrophosphatase, EC 3.6.1.19, 3.6.1.23
   dUTP + H2O -> PPi + 2 H+ + dUMP  (cytosol)
   Genes: gct:GC56T3_0826 or sns:VC03_04350 or sns:VC03_02810 or sns:VC03_05945

39. 5'-Nucleotidase (Dump), EC 3.1.3.5
   dUMP + H2O -> Deoxyuridine + Phosphate  (cytosol)
   Genes: ccb:Clocel_2460 or sns:VC03_06110 or sns:VC03_00480 or bthv:CQJ30_17140

40. Deoxycytidine aminohydrolase, EC 3.5.4.14, 3.5.4.5
   H2O + H+ + Deoxycytidine <-> NH3 + Deoxyuridine  (cytosol)
   Genes: sns:VC03_01790

41. ATP:deoxyuridine 5'-phosphotransferase, EC 2.7.1.21
   ATP + Deoxyuridine <-> ADP + H+ + dUMP  (cytosol)
   Genes: sns:VC03_03235

42. Dcmp Aminohydrolase, EC 3.5.4.12
   H2O + H+ + dCMP <-> NH3 + dUMP  (cytosol)
   Genes: sns:VC03_02455

43. 5,10-Methylenetetrahydrofolate:dUMP C-methyltransferase, EC 2.1.1.45
   5-10-Methylenetetrahydrofolate + dUMP -> dTMP + Dihydrofolate  (cytosol)
   Genes: sns:VC03_03565

44. 5'-nucleotidase (dTMP), EC 3.1.3.35, 3.1.3.5
   dTMP + H2O -> Thymidine + Phosphate  (cytosol)
   Genes: ccb:Clocel_2460 or sns:VC03_06110 or sns:VC03_00480 or bthv:CQJ30_17140

45. ATP:thymidine 5'-phosphotransferase, EC 2.7.1.21
   Thymidine + ATP <-> dTMP + ADP + H+  (cytosol)
   Genes: sns:VC03_03235

46. Cytidylate Kinase, EC 2.7.4.14, 2.7.4.25
   ATP + CMP + H+ <-> ADP + CDP  (cytosol)
   Genes: sns:VC03_04450

47. 3-Hydroxypropionate:Nadp+ Oxidoreductase, EC 1.1.1.-, 1.1.1.298
   Hydracrylic acid + NADP <-> 3-Oxopropanoate + NADPH + H+  (cytosol)
   Genes: fli:Fleli_2882

48. ATP:pseudouridine 5'-phosphotransferase, EC 2.7.1.83
   Pseudouridine + ATP <-> Pseudouridine 5'-phosphate + ADP + H+  (cytosol)
   Genes: sns:VC03_04805

49. CTP synthase, EC 6.3.4.2
   H2O + ATP + L-Glutamine + UTP -> ADP + Phosphate + L-Glutamate + CTP + 2 H+  (cytosol)
   Genes: hhm:BN341_18130

50. Utp:Ammonia Ligase (Adp-Forming), EC 6.3.4.2
   ATP + NH3 + UTP -> ADP + Phosphate + CTP + 2 H+  (cytosol)
   Genes: hhm:BN341_18130

51. 5'-Nucleotidase (Dcmp), EC 3.1.3.-, 3.1.3.5
   dCMP + H2O -> Deoxycytidine + Phosphate  (cytosol)
   Genes: ccb:Clocel_2460 or sns:VC03_06110 or sns:VC03_00480 or bthv:CQJ30_17140

52. ATP:deoxycitidine 5'-phosphotransferase, EC 2.7.1.145, 2.7.1.74
   ATP + Deoxycytidine <-> ADP + H+ + dCMP  (cytosol)
   Genes: sns:VC03_03465